One subsystem of 290338.8 (emmamglass/ProbioticsAndWomensHealth), a genome-scale metabolic model of Citrobacter koseri ATCC BAA-895: 28 reactions and 33 genes.
The model file names no subsystems; reactions are grouped by the subsystem or pathway that their identifiers have in BiGG, VMH, KEGG or MetaCyc, so a group may be only a fragment of its pathway.
Identifiers like tpar:AV541_04870 are KEGG genes, often of other species, which seem to stand in for this genome's matching genes.

- ps_BS + H+ <-> CO2 + Phosphatidylethanolamine in the cytosol. Phsophatidyl-L-serine carboxy-lyase (EC 4.1.1.65), encoded by tpar:AV541_04870 or lbj:LBJ_1632 or cko:CKO_03674.
- Phosphatidylethanolamine + S-Adenosyl-L-methionine <-> Phosphatidyl-N-methylethanolamine + S-Adenosyl-homocysteine + H+ in the cytosol. S-Adenosyl-L-methionine:phosphatidylethanolamine N-methyltransferase (EC 2.1.1.17), encoded by htu:Htur_2676 or vsp:VS_2431.
- Phosphatidyl-N-dimethylethanolamine + S-Adenosyl-L-methionine <-> Lecithin + S-Adenosyl-homocysteine + H+ in the cytosol. S-Adenosyl-L-Methionine:Phosphatidyl-N-Dimethylethanolamine N-Methyltransferase (EC 2.1.1.71), encoded by htu:Htur_2676 or vsp:VS_2431.
- S-Adenosyl-L-methionine + Phosphatidyl-N-methylethanolamine <-> S-Adenosyl-homocysteine + H+ + Phosphatidyl-N-dimethylethanolamine in the cytosol. Phosphatidyl-N-Methylethanolamine N-Methyltransferase (EC 2.1.1.71), encoded by htu:Htur_2676 or vsp:VS_2431.
- H2O + Lecithin <-> Choline + H+ + 1,2-diacyl-sn-glycerol 3-phosphate in the cytosol. Phosphatidylcholine phosphatidohydrolase (EC 3.1.4.4), encoded by pox:MB84_26790 or pspu:NA29_15260.
- H2O + Phosphatidylethanolamine <-> H+ + Aminoethanol + 1,2-diacyl-sn-glycerol 3-phosphate in the cytosol. Phosphatidylethanolamine phosphatidohydrolase (EC 3.1.4.4), encoded by pox:MB84_26790 or pspu:NA29_15260.
- Aminoethanol -> Acetaldehyde + NH3 in the cytosol. Ethanolamine Ammonia-Lyase (Acetaldehyde-Forming) (EC 4.3.1.7), encoded by cko:CKO_00345 or cko:CKO_00346 or cko:CKO_00344 or sfl:SF2502.
- CTP + 1,2-diacyl-sn-glycerol 3-phosphate <-> PPi + CDP-diacylglycerol in the cytosol. CTP:phosphatidate cytidyltransferase (EC 2.7.7.41), encoded by cko:CKO_03191.
- CDP-diacylglycerol + Glycerol-3-phosphate <-> CMP + H+ + Phosphatidylglycerophosphate in the cytosol. CDPdiacylglycerol:sn-glycerol-3-phosphate 3-phosphatidyltransferase (EC 2.7.8.5), encoded by vfi:VF_A0094 or cko:CKO_01033.
- Phosphatidylglycerophosphate + H2O <-> Phosphatidylglycerol + Phosphate in the cytosol. Phosphatidylglycerophosphate phosphohydrolase (EC 3.1.3.27), encoded by cko:CKO_02743 or cko:CKO_01361 or cko:CKO_00223.
- 2 Phosphatidylglycerol <-> Cardiolipin + Glycerol in the cytosol. cardiolipin synthase (EC 2.7.8.-), encoded by cko:CKO_02338 or cko:CKO_01326 or msao:MYCSP_10250 or xph:XppCFBP6546_13635 or ebv:F0358_04100.
- H2O + CDP-diacylglycerol <-> CMP + 2 H+ + 1,2-diacyl-sn-glycerol 3-phosphate in the cytosol. CDPdiacylglycerol phosphatidylhydrolase (EC 3.6.1.26), encoded by cko:CKO_03081.
- H2O + Lecithin <-> H+ + 2-Lysolecithin + Fatty acid in the cytosol. Phosphatidylcholine 2-acylhydrolase (EC 3.1.1.4), encoded by cko:CKO_00160.
- 2-Lysolecithin + H2O <-> Carboxylic acid + H+ + Glycerophosphocholine in the cytosol. 2-Lysophosphatidylcholine Acylhydrolase (EC 3.1.1.5), encoded by dal:Dalk_2094.
- L-1-Lysophosphatidylethanolamine + H2O <-> Carboxylic acid + Glycerophosphoethanolamine + H+ in the cytosol. L-2-Lysophosphatidylethanolamine aldehydohydrolase (EC 3.1.1.5), encoded by dal:Dalk_2094.
- L-2-Lysophosphatidylethanolamine + H2O <-> Carboxylic acid + H+ + Glycerophosphoethanolamine in the cytosol. 1-Acyl-sn-glycero-3-phosphoethanolamine aldehydohydrolase (EC 3.1.1.5), encoded by dal:Dalk_2094.
- H2O + ps_BS <-> 2-Acyl-sn-glycero-3-phosphoserine + Carboxylic acid + H+ in the cytosol. Phosphatidylserine 1-acylhydrolase (EC 3.1.1.32), encoded by cko:CKO_00160.
- H2O + Phosphatidylethanolamine <-> L-2-Lysophosphatidylethanolamine + Carboxylic acid + H+ in the cytosol. Phosphatidylethanolamine 2-acylhydrolase (EC 3.1.1.4), encoded by cko:CKO_00160.
- H2O + Phosphatidylethanolamine <-> Carboxylic acid + H+ + L-1-Lysophosphatidylethanolamine in the cytosol. Phosphatidylethanolamine 1-acylhydrolase (EC 3.1.1.32), encoded by cko:CKO_00160.
- H2O + Glycerophosphoethanolamine -> H+ + Glycerol-3-phosphate + Aminoethanol in the cytosol. Glycerophosphodiester phosphodiesterase (Glycerophosphoethanolamine) (EC 3.1.4.2, 3.1.4.46), encoded by cko:CKO_04870 or cko:CKO_00538.
- FAD + Glycerol-3-phosphate <-> FADH2 + Glycerone-phosphate in the cytosol. RXN-6841 (EC 1.1.5.3, 1.1.99.5), encoded by cko:CKO_04845 or cko:CKO_00535 or ccl:Clocl_3405 or cko:CKO_00534 or cko:CKO_00536.
- NAD + Glycerol-3-phosphate <-> NADH + H+ + Glycerone-phosphate in the cytosol. 1.1.1.8-RXN (EC 1.1.1.94), encoded by cko:CKO_05065.
- NADP + Glycerol-3-phosphate <-> NADPH + H+ + Glycerone-phosphate in the cytosol. Glycerol-3-Phosphate Dehydrogenase (Nad(P)+)-(Nadp) (EC 1.1.1.94), encoded by cko:CKO_05065.
- CTP + Glycerol-3-phosphate <-> PPi + CDPglycerol in the cytosol. CTP:sn-glycerol-3-phosphate cytidylyltransferase (EC 2.7.7.39), no gene assigned.
- 3-Lysolecithin + H2O <-> Glycerophosphocholine + Fatty acid + H+ in the cytosol. 2-Acyl-sn-glycero-3-phosphocholine acylhydrolase (EC 3.1.1.5), encoded by dal:Dalk_2094.
- H2O + Glycerophosphocholine -> H+ + Glycerol-3-phosphate + Choline in the cytosol. Sn-Glycero-3-Phosphocholine Glycerophosphohydrolase (EC 3.1.4.2, 3.1.4.46), encoded by cko:CKO_04870 or cko:CKO_00538.
- H2O + Lecithin <-> H+ + 3-Lysolecithin + Fatty acid in the cytosol. Phosphatidylcholine 1-acylhydrolase (EC 3.1.1.32), encoded by cko:CKO_00160.
- CDPethanolamine + 1,2-Diacyl-sn-glycerol <-> CMP + H+ + Phosphatidylethanolamine in the cytosol. CDPethanolamine:1,2-diacylglycerol ethanolaminephosphotransferase (EC 2.7.8.1), no gene assigned.

Genes: cko:CKO_04845, cko:CKO_00535, ccl:Clocl_3405, cko:CKO_00534, cko:CKO_00536, htu:Htur_2676, vsp:VS_2431, cko:CKO_02743, cko:CKO_01361, cko:CKO_00223, cko:CKO_00345, cko:CKO_00346, cko:CKO_00344, sfl:SF2502, tpar:AV541_04870, lbj:LBJ_1632, cko:CKO_03674, cko:CKO_02338, cko:CKO_01326, msao:MYCSP_10250, xph:XppCFBP6546_13635, ebv:F0358_04100, vfi:VF_A0094, cko:CKO_01033, pox:MB84_26790, pspu:NA29_15260, dal:Dalk_2094, cko:CKO_03191, cko:CKO_00160, cko:CKO_04870, cko:CKO_00538, cko:CKO_05065, cko:CKO_03081

Subsystem: Glycerophospholipid metabolism